One subsystem of AGORA2 Escherichia coli P0305260 7, a genome-scale metabolic model of Escherichia coli P0305260 7, version 2.01: 36 reactions and 22 genes.

- Ethanolamine -> Acetaldehyde + Ammonium in the cytosol. Ethanolamine ammonia-lyase (EC 4.3.1.7), encoded by ECP03052607_RS13415 or ECP03052607_RS13410. Rhea 15316; KEGG R00749; MetaNetX MNXR97968.
- Acetyl-CoA + D-Glucosamine 1-phosphate -> N-Acetyl-D-glucosamine 1-phosphate + CoA + H+ in the cytosol. glucosamine-1-phosphate N-acetyltransferase (EC 2.3.1.157), encoded by 1116081.3.3991_5_4.peg. MetaNetX MNXR2417.
- ATP + Ammonium + Undecaprenyl-diphospho-N-acetylmuramoyl-(N-acetylglucosamine)-L-alanyl-D-glutamyl-L-lysyl-D-alanyl-D-alanine -> ADP + H+ + phosphate + Undecaprenyl-diphospho-N-acetylmuramoyl-(N-acetylglucosamine)-L-alanyl-D-glutaminyl-L-lysyl-D-alanyl-D-alanine in the cytosol. glutamine synthetase (uaaAgld) (EC 6.3.1.2), encoded by ECP03052607_RS20965. MetaNetX MNXR83019.
- 3-hydroxyadipyl-CoA + NAD+ -> 2 H+ + NADH + 3-Oxoadipyl-CoA in the cytosol. 3-hydroxybutyryl-CoA dehydrogenase (EC 1.1.1.157), no gene assigned.
- Glycerol 3-phosphate + fa6coa,Iso-C16:0 CoA Isohexadecanoyl-CoA <-> 1-hexadecanoyl-sn-glycerol 3-phosphate + CoA in the cytosol. Hexadecanoyl(palmitoyl)-glycerol-3-phosphate O-acyltransferase, encoded by ECP03052607_RS21825 or (ECP03052607_RS16655 and ECP03052607_RS06390). MetaNetX MNXR80496.
- D-Glucosamine 1-phosphate <-> D-Glucosamine 6-phosphate in the cytosol. phosphoglucosamine mutase (EC 5.4.2.10), encoded by 1116081.3.3380_3.peg. MetaNetX MNXR4183.
- Glycerol 3-phosphate + Stearoyl-CoA (n-C18:0CoA) -> 1-octadecanoyl-sn-glycerol 3-phosphate + CoA in the cytosol. Stearoyl-glycerol-3-phosphate O-acyltransferase, encoded by ECP03052607_RS21825 or (ECP03052607_RS06390 and ECP03052607_RS16655). MetaNetX MNXR92341.
- Glycerol 3-phosphate + Tetradecanoyl-CoA (n-C14:0CoA) <-> 1-tetradecanoyl-sn-glycerol 3-phosphate + CoA in the cytosol. Tetradecanoyl-CoA(myristoyl)-glycerol-3-phosphate O-acyltransferase, encoded by ECP03052607_RS21825 or (ECP03052607_RS16655 and ECP03052607_RS06390). MetaNetX MNXR28660.
- dTDP-4-dehydro-6-deoxy-alpha-D-glucose(2-) + L-glutamate -> 2-Oxoglutarate + dTDP-4-amino-4,6-dideoxy-D-galactose in the cytosol. dTDP-4-amino-4,6-dideoxy-D-glucose transaminase (EC 2.6.1.59), encoded by ECP03052607_RS20585. MetaNetX MNXR76035.
- Acetyl-CoA + dTDP-4-amino-4,6-dideoxy-D-galactose -> CoA + dTDP-4-acetamido-4,6-dideoxy-D-galactose + H+ in the cytosol. dTDP-4-amino-4,6-dideoxy-D-glucose acetyltransferase (EC 2.3.1.210), encoded by ECP03052607_RS20580. MetaNetX MNXR94268.
- dTDP-4-dehydro-6-deoxy-alpha-D-glucose(2-) -> dTDP-4-dehydro-6-deoxy-L-mannose(2-) in the cytosol. DTDP-4-Dehydrorhamnose 3, 5-Epimerase (EC 5.1.3.13), no gene assigned. MetaNetX MNXR74752.
- Myristoyllipoteichoic acid (n=24), linked, unsubstituted + 24 UDP-N-acetyl-alpha-D-glucosamine(2-) <-> 24 H+ + Myristoyllipoteichoic acid (n=24), linked, N-acetyl-D-glucosamine + 24 UDP in the cytosol. myristoyl-lipoteichoic acid synthesis (n=24), linked, N-acetylglucosamine substituted (EC 2.7.8.-), encoded by ECP03052607_RS20550. MetaNetX MNXR67455.
- Palmitoyllipoteichoic acid (n=24), linked, unsubstituted + 24 UDP-N-acetyl-alpha-D-glucosamine(2-) <-> 24 H+ + Palmitoyllipoteichoic acid (n=24), linked, N-acetyl-D-glucosamine + 24 UDP in the cytosol. palmitoyl-lipoteichoic acid synthesis (n=24), linked, N-acetylglucosamine substituted (EC 2.7.8.-), encoded by ECP03052607_RS20550. MetaNetX MNXR67454.
- Stearoyllipoteichoic acid (n=24), linked, unsubstituted + 24 UDP-N-acetyl-alpha-D-glucosamine(2-) <-> 24 H+ + Stearoyllipoteichoic acid (n=24), linked, N-acetyl-D-glucosamine + 24 UDP in the cytosol. stearoyl-lipoteichoic acid synthesis (n=24), linked, N-acetylglucosamine substituted (EC 2.7.8.-), encoded by ECP03052607_RS20550. MetaNetX MNXR67456.
- Anteisopentadecanoyllipoteichoic acid (n=24), linked, unsubstituted + 24 UDP-N-acetyl-alpha-D-glucosamine(2-) <-> Anteisopentadecanoyllipoteichoic acid (n=24), linked, N-acetyl-D-glucosamine + 24 H+ + 24 UDP in the cytosol. anteisopentadecanoyl-lipoteichoic acid synthesis (n=24), linked, N-acetylglucosamine substituted (EC 2.7.8.-), encoded by ECP03052607_RS20550. MetaNetX MNXR67461.
- Anteisoheptadecanoyllipoteichoic acid (n=24), linked, unsubstituted + 24 UDP-N-acetyl-alpha-D-glucosamine(2-) <-> Anteisoheptadecanoyllipoteichoic acid (n=24), linked, N-acetyl-D-glucosamine + 24 H+ + 24 UDP in the cytosol. anteisoheptadecanoyl-lipoteichoic acid synthesis (n=24), linked, N-acetylglucosamine substituted (EC 2.7.8.-), encoded by ECP03052607_RS20550. MetaNetX MNXR67458.
- Isotetradecanoyllipoteichoic acid (n=24), linked, unsubstituted + 24 UDP-N-acetyl-alpha-D-glucosamine(2-) <-> 24 H+ + Isotetradecanoyllipoteichoic acid (n=24), linked, N-acetyl-D-glucosamine + 24 UDP in the cytosol. isotetradecanoyl-lipoteichoic acid synthesis (n=24), linked, N-acetylglucosamine substituted (EC 2.7.8.-), encoded by ECP03052607_RS20550. MetaNetX MNXR67459.
- Isopentadecanoyllipoteichoic acid (n=24), linked, unsubstituted + 24 UDP-N-acetyl-alpha-D-glucosamine(2-) <-> 24 H+ + Isopentadecanoyllipoteichoic acid (n=24), linked, N-acetyl-D-glucosamine + 24 UDP in the cytosol. isopentadecanoyl-lipoteichoic acid synthesis (n=24), linked, N-acetylglucosamine substituted (EC 2.7.8.-), encoded by ECP03052607_RS20550. MetaNetX MNXR67460.
- Isohexadecanoyllipoteichoic acid (n=24), linked, unsubstituted + 24 UDP-N-acetyl-alpha-D-glucosamine(2-) <-> 24 H+ + Isohexadecanoyllipoteichoic acid (n=24), linked, N-acetyl-D-glucosamine + 24 UDP in the cytosol. isohexadecanoyl-lipoteichoic acid synthesis (n=24), linked, N-acetylglucosamine substituted (EC 2.7.8.-), encoded by ECP03052607_RS20550. MetaNetX MNXR67462.
- Isoheptadecanoyllipoteichoic acid (n=24), linked, unsubstituted + 24 UDP-N-acetyl-alpha-D-glucosamine(2-) <-> 24 H+ + Isoheptadecanoyllipoteichoic acid (n=24), linked, N-acetyl-D-glucosamine + 24 UDP in the cytosol. isoheptadecanoyl-lipoteichoic acid synthesis (n=24), linked, N-acetylglucosamine substituted (EC 2.7.8.-), encoded by ECP03052607_RS20550. MetaNetX MNXR67457.
- H+ + NADPH + UDP-N-acetyl-3-O-(1-carboxyvinyl)-D-glucosamine -> NADP+ + UDP-N-acetylmuramate in the cytosol. UDP-N-acetylenolpyruvoylglucosamine reductase (EC 1.1.1.158), encoded by ECP03052607_RS24405. MetaNetX MNXR55988.
- L-alanine + ATP + UDP-N-acetylmuramate -> ADP + H+ + phosphate + UDP-N-acetylmuramoyl-L-alanine in the cytosol. UDP-N-acetylmuramoyl-L-alanine synthetase (EC 6.3.2.8), encoded by ECP03052607_RS00400. MetaNetX MNXR55986.
- ATP + D-Glutamate + UDP-N-acetylmuramoyl-L-alanine -> ADP + H+ + phosphate + UDP-N-acetylmuramoyl-L-alanyl-D-glutamate in the cytosol. UDP-N-acetylmuramoyl-L-alanyl-D-glutamate synthetase (EC 6.3.2.9), encoded by ECP03052607_RS00385. MetaNetX MNXR5205.
- meso-2,6-Diaminoheptanedioate + ATP + UDP-N-acetylmuramoyl-L-alanyl-D-glutamate -> ADP + H+ + phosphate + UDP-N-acetylmuramoyl-L-alanyl-D-gamma-glutamyl-meso-2,6-diaminopimelate in the cytosol. UDP-N-acetylmuramoyl-L-alanyl-D-glutamyl-meso-2,6-diaminopimelate synthetase (EC 6.3.2.13), encoded by ECP03052607_RS00370. MetaNetX MNXR5186.
- D-Alanyl-D-alanine + ATP + UDP-N-acetylmuramoyl-L-alanyl-D-gamma-glutamyl-meso-2,6-diaminopimelate -> ADP + H+ + phosphate + UDP-N-acetylmuramoyl-L-alanyl-D-glutamyl-meso-2,6-diaminopimeloyl-D-alanyl-D-alanine in the cytosol. UDP-N-acetylmuramoyl-L-alanyl-D-glutamyl-meso-2,6-diaminopimeloyl-D-alanyl-D-alanine synthetase (EC 6.3.2.15), no gene assigned. MetaNetX MNXR5251.
- Undecaprenyl phosphate + UDP-N-acetylmuramoyl-L-alanyl-D-glutamyl-meso-2,6-diaminopimeloyl-D-alanyl-D-alanine -> Undecaprenyl-diphospho-N-acetylmuramoyl-L-alanyl-D-glutamyl-meso-2,6-diaminopimeloyl-D-alanyl-D-alanine + UMP in the cytosol. phospho-N-acetylmuramoyl-pentapeptide-transferase (meso-2,6-diaminopimelate) (EC 2.7.8.13), encoded by ECP03052607_RS00380. MetaNetX MNXR4101.
- UDP-N-acetyl-alpha-D-glucosamine(2-) + Undecaprenyl-diphospho-N-acetylmuramoyl-L-alanyl-D-glutamyl-meso-2,6-diaminopimeloyl-D-alanyl-D-alanine -> H+ + Undecaprenyl-diphospho-N-acetylmuramoyl-(N-acetylglucosamine)-L-ala-D-glu-meso-2,6-diaminopimeloyl-D-ala-D-ala + UDP in the cytosol. UDP-N-acetylglucosamine-N-acetylmuramyl-(pentapeptide)pyrophosphoryl-undecaprenol N-acetylglucosamine transferase (EC 2.4.1.227), encoded by ECP03052607_RS00395. MetaNetX MNXR55985.
- ATP + Ammonium + Undecaprenyl-diphospho-N-acetylmuramoyl-(N-acetylglucosamine)-L-ala-D-glu-meso-2,6-diaminopimeloyl-D-ala-D-ala -> ADP + H+ + phosphate + Undecaprenyl-diphospho-N-acetylmuramoyl-(N-acetylglucosamine)-L-alanyl-D-glutaminyl-meso-2,6-diaminopimeloyl-D-alanyl-D-alanine in the cytosol. glutamine synthetase (uaagmda) (EC 6.3.1.2), encoded by ECP03052607_RS20965. MetaNetX MNXR83021.
- Peptidoglycan polymer (n-1 subunits) + H+ + Undecaprenyl-diphospho-N-acetylmuramoyl-(N-acetylglucosamine)-L-ala-D-glu-meso-2,6-diaminopimeloyl-D-ala-D-ala -> Peptidoglycan polymer (n subunits) + CO2 + Undecaprenyl diphosphate in the cytosol. Peptidoglycan subunit synthesis, encoded by ECP03052607_RS00695 or ECP03052607_RS18330. MetaNetX MNXR67415.
- H2O + Undecaprenyl diphosphate -> H+ + phosphate + Undecaprenyl phosphate in the cytosol. undecaprenyl-diphosphatase (EC 3.6.1.27), encoded by ECP03052607_RS16645. MetaNetX MNXR55989.
- UDP-N-acetyl-alpha-D-glucosamine(2-) + Undecaprenyl phosphate -> UMP + Undecaprenyl diphospho N-acetyl-glucosamine in the cytosol. UDP-N-acetylglucosamine:undecaprenylphosphate N-acetylglucosamine -1-phosphate transferase (EC 2.7.8.33), encoded by ECP03052607_RS20550. MetaNetX MNXR81467.
- UDP-N-acetylmuramoyl-L-alanyl-gamma-D-glutamyl-L-lysyl-D-alanyl-D-alanine + Undecaprenyl phosphate -> Undecaprenyl-diphospho-N-acetylmuramoyl-L-alanyl-gamma-D-glutamyl-L-lysyl-D-alanyl-D-alanine + UMP in the cytosol. phospho-N-acetylmuramoyl-pentapeptide-transferase (gamma-glutamate) (EC 2.7.8.13), encoded by ECP03052607_RS00380. MetaNetX MNXR55822.
- Undecaprenyl-diphospho-N-acetylmuramoyl-L-alanyl-gamma-D-glutamyl-L-lysyl-D-alanyl-D-alanine + UDP-N-acetyl-alpha-D-glucosamine(2-) -> H+ + Undecaprenyl-diphospho-N-acetylmuramoyl-(N-acetylglucosamine)-L-alanyl-gamma-D-glutamyl-L-lysyl-D-alanyl-D-alanine + UDP in the cytosol. UDP-N-acetylglucosamine-N-acetylmuramyl-(pentapeptide)pyrophosphoryl-undecaprenol N-acetylglucosamine transferase (EC 2.4.1.227), encoded by ECP03052607_RS00395. MetaNetX MNXR55984.
- ATP + Ammonium + Undecaprenyl-diphospho-N-acetylmuramoyl-(N-acetylglucosamine)-L-alanyl-gamma-D-glutamyl-L-lysyl-D-alanyl-D-alanine -> ADP + H+ + phosphate + Undecaprenyl-diphospho-N-acetylmuramoyl-(N-acetylglucosamine)-L-alanyl-D-isoglutaminyl-L-lysyl-D-alanyl-D-alanine in the cytosol. glutamine synthetase (uaaGgla) (EC 6.3.1.2), encoded by ECP03052607_RS20965. MetaNetX MNXR83020.
- Farnesyl diphosphate + 8 Isopentenyl diphosphate -> 8 Diphosphate + Undecaprenyl diphosphate in the cytosol. Undecaprenyl diphosphate synthase (EC 2.5.1.31), encoded by ECP03052607_RS00815. MetaNetX MNXR55990.
- 2-Octaprenyl-6-methoxy-1,4-benzoquinone + S-Adenosyl-L-methionine -> 2-Octaprenyl-3-methyl-6-methoxy-1,4-benzoquinone + S-Adenosyl-L-homocysteine + H+ in the cytosol. URFGTT (EC 2.1.1.-), encoded by 1116081.3.4083_13.peg. MetaNetX MNXR56039.

Genes: ECP03052607_RS20550, ECP03052607_RS13415, ECP03052607_RS13410, 1116081.3.3991_5_4.peg, ECP03052607_RS20965, ECP03052607_RS21825, ECP03052607_RS16655, ECP03052607_RS06390, ECP03052607_RS00380, ECP03052607_RS00695, ECP03052607_RS18330, 1116081.3.3380_3.peg, ECP03052607_RS20580, ECP03052607_RS20585, ECP03052607_RS00370, ECP03052607_RS00395, ECP03052607_RS00385, ECP03052607_RS00400, ECP03052607_RS24405, ECP03052607_RS16645, ECP03052607_RS00815, 1116081.3.4083_13.peg

Subsystem: Cell wall biosynthesis